One subsystem of output_orthofinder_from_HS (PaulineGHG/aucomana), a genome-scale metabolic model of an organism or community that the file does not name: 4 reactions and 4 genes.

- 2-methoxy-6-(all-trans-octaprenyl)phenol + dioxygen + NADPH + H+ → 2-methoxy-6-all trans-octaprenyl-1,4-benzoquinol + H2O + NADP+ in the cytosol. 2-octaprenyl-6-methoxyphenol hydroxylase, encoded by LF82_2353.
- all-trans-octaprenyl diphosphate + 4-Hydroxybenzoate → 4-hydroxy-3-octaprenylbenzoate + diphosphate in the cytosol. 4-hydroxybenzoate polyprenyl transferase, encoded by LF82_2346.
- 6-methoxy-3-methyl-2-all-trans-octaprenyl-1,4-benzoquinol + dioxygen + a reduced unknown two electron carrier → 3-demethylubiquinol-8 + H2O + an oxidized unknown electron carrier in the cytosol. 2-octaprenyl-3-methyl-6-methoxy-1,4-benzoquinol hydroxylase, encoded by LF82_2351.
- S-adenosyl-L-methionine + 3-demethylubiquinol-8 → H+ + ubiquinol-8 + S-adenosyl-L-homocysteine in the cytosol. 3-demethylubiquinone-9 3-O-methyltransferase, encoded by LF82_2352.

Genes: LF82_2353, LF82_2346, LF82_2352, LF82_2351

Subsystem: ubiquinol-8 biosynthesis (eukaryotic)